Results_151012_ethanol_0.25_iMM904_NADcorrected_1127_FTHFLm_YPEtoh_g_m_n_c (tlawrence3/Tasmanian-Devil): Nucleotide Salvage Pathway
Organism: Saccharomyces cerevisiae S288C
30 reactions and 12 genes.
The model file names no subsystems; reactions are grouped by the subsystem or pathway that their identifiers have in BiGG, VMH, KEGG or MetaCyc, so a group may be only a fragment of its pathway.

reaction | equation | compartment | EC | gene rule | PMID
R_ADK4: Adentylate kinase (ITP) | ITP <=> IDP | cytosol | - | ADK1 | -
R_ADNCYC: Adenylate cyclase | AMP => cAMP | cytosol | 4.6.1.1 | CYR1 | -
R_PDE1: 3',5'-cyclic-nucleotide phosphodiesterase | cAMP => AMP | cytosol | 3.1.4.17, 3.1.4.53 | PDE2 or PDE1 | -
R_CMPN: CMP nucleosidase | CMP => Cytosine + alpha D Ribose 5 phosphate | cytosol | 3.2.2.10 | - | -
R_CSND: Cytosine deaminase | Cytosine => Uracil | cytosol | 3.5.4.1 | FCY1 | -
R_DURIPP: Deoxyuridine phosphorylase | Deoxyuridine <=> 2 Deoxy D ribose 1 phosphate + Uracil | cytosol | 2.4.2.1, 2.4.2.2, 2.4.2.3 | PNP1 | -
R_PUNP2: Purine-nucleoside phosphorylase (Deoxyadenosine) | Deoxyadenosine <=> 2 Deoxy D ribose 1 phosphate + Adenine | cytosol | 2.4.2.1 | PNP1 | -
R_PUNP4: Purine-nucleoside phosphorylase (Deoxyguanosine) | Deoxyguanosine <=> 2 Deoxy D ribose 1 phosphate + Guanine | cytosol | 2.4.2.1, 2.4.2.4 | PNP1 | -
R_GUAD: Guanine deaminase | Guanine => Xanthine | cytosol | 3.5.4.3 | GUD1 | -
R_PUNP7: Purine-nucleoside phosphorylase (Xanthosine) | Xanthosine <=> alpha D Ribose 1 phosphate + Xanthine | cytosol | 2.4.2.-, 2.4.2.1 | PNP1 | -
R_PUNP3: Purine-nucleoside phosphorylase (Guanosine) | Guanosine <=> Guanine + alpha D Ribose 1 phosphate | cytosol | 2.4.2.1, 2.4.2.15 | PNP1 | -
R_PYNP2r: Pyrimidine-nucleoside phosphorylase (uracil) | Uridine <=> alpha D Ribose 1 phosphate + Uracil | cytosol | 2.4.2.2, 2.4.2.3 | - | -
R_ADPT: Adenine phosphoribosyltransferase | Adenine + 5 Phospho alpha D ribose 1 diphosphate => AMP | cytosol | 2.4.2.7, 2.4.2.8 | APT1 or APT2 | -
R_INSK: Insosine kinase | Inosine => IMP | cytosol | 2.7.1.73 | - | -
R_NTD10: 5'-nucleotidase (XMP) | Xanthosine 5 phosphate => Xanthosine | cytosol | 3.1.3.5 | - | -
R_NTD3: 5'-nucleotidase (dCMP) | CMP => Deoxycytidine | cytosol | 3.1.3.5, 3.1.3.89 | - | -
R_DCYTD: Deoxycytidine deaminase | Deoxycytidine => Deoxyuridine | cytosol | 3.5.4.5 | CDD1 | -
R_DURIK1: Deoxyuridine kinase (ATP:Deoxyuridine) | Deoxyuridine => UMP | cytosol | 2.7.1.145, 2.7.1.21 | - | -
R_NTD1: 5'-nucleotidase (dUMP) | UMP => Deoxyuridine | cytosol | 3.1.3.5, 3.1.3.89 | - | -
R_NTD6: 5'-nucleotidase (dAMP) | AMP => Deoxyadenosine | cytosol | 3.1.3.5, 3.1.3.89 | - | -
R_NTD7: 5'-nucleotidase (AMP) | AMP => Adenosine | cytosol | 3.1.3.5 | - | -
R_RNTR1: Ribonucleoside triphosphate reductase  ATP | Reduced_thioredoxin => Oxidized_thioredoxin | cytosol | 1.17.4.2 | TRX1 or TRX2 | -
R_RNTR2: Ribonucleoside triphosphate reductase  GTP | Reduced_thioredoxin => Oxidized_thioredoxin | cytosol | 1.17.4.2 | TRX1 or TRX2 | -
R_RNTR3: Ribonucleoside triphosphate reductase  CTP | Reduced_thioredoxin => Oxidized_thioredoxin | cytosol | 1.17.4.2 | TRX2 or TRX1 | -
R_RNTR4: Ribonucleoside triphosphate reductase  UTP | Reduced_thioredoxin => Oxidized_thioredoxin | cytosol | 1.17.4.2 | TRX1 or TRX2 | -
R_GSNK: Guanosine kinase | Guanosine => GMP | cytosol | 2.7.1.73 | - | -
R_NTD8: 5'-nucleotidase (dGMP) | GMP => Deoxyguanosine | cytosol | 3.1.3.5, 3.1.3.89 | - | -
R_NTD9: 5'-nucleotidase (GMP) | GMP => Guanosine | cytosol | 3.1.3.5 | - | -
R_NTD5: 5'-nucleotidase (dTMP) | dTMP => Thymidine | cytosol | 3.1.3.35, 3.1.3.5, 3.1.3.89 | - | -
R_TMDK1: Thymidine kinase (ATP:thymidine) | Thymidine => dTMP | cytosol | 2.7.1.145, 2.7.1.21 | - | -

Genes: ADK1, CYR1, APT1, APT2, FCY1, CDD1, PNP1, GUD1, PDE2, PDE1, TRX1, TRX2